Path2Models BMID000000141325: Biosynthesis of ansamycins
Organism: Neosartorya fumigata (strain ATCC MYA-4609 / Af293 / CBS 101355 / FGSC A1100)
1 reaction and 2 genes.
The model assigns no subsystems; reactions are grouped by the KEGG pathway of their KEGG reaction, so a group may be only a fragment of its pathway. Arrows are two-way because the pipeline did not curate directions.

reaction | equation | compartment | EC | gene rule | PMID
MNXR60191_i: sedoheptulose-7-phosphate:D-glyceraldehyde-3-phosphate glycolaldehydetransferase | sedoheptulose 7-phosphate(2-) + 1-deoxy-1-imino-D-erythrose 4-phosphate ⇌ 3-amino-3-deoxy-D-fructose 6-phosphate + D-ribose 5-phosphate | intracellular | 2.2.1.-, 2.2.1.1 | tktA or AFUA_3G02910 | -